AGORA2 Bacteroides uniformis CL03T12C37: Peptide metabolism
Organism: Bacteroides uniformis CL03T12C37
19 reactions and 5 genes.

- alpha-Amino acid + H2O + NAD+ <=> 2-Oxocarboxylate + NADH + Ammonium in the cytosol. alpha-amino acid:NAD+ oxidoreductase (deaminating), encoded by QWU49_RS18575 [WP_005826990.1].
- L-alanyl-L-aspartate + H2O <=> L-alanine + L-aspartate in the cytosol. Hydrolysis of L-alanyl-L-aspartate (EC 3.4.11.23), encoded by (HMPREF1073_RS17615 or HMPREF1073_RS09075) or (HMPREF1073_RS18940 or HMPREF1073_RS11785).
- L-alanyl-L-glutamine + H2O <=> L-alanine + L-glutamine in the cytosol. Hydrolysis of L-alanyl-L-glutamine (EC 3.4.11.23), encoded by (HMPREF1073_RS09075 or HMPREF1073_RS17615) or (HMPREF1073_RS11785 or HMPREF1073_RS18940).
- L-alanyl-L-glutamate + H2O <=> L-alanine + L-glutamate in the cytosol. Hydrolysis of L-alanyl-L-glutamate (EC 3.4.11.23), encoded by (HMPREF1073_RS17615 or HMPREF1073_RS09075) or (HMPREF1073_RS18940 or HMPREF1073_RS11785).
- L-alanylglycine + H2O <=> L-alanine + Glycine in the cytosol. Hydrolysis of L-alanylglycine (EC 3.4.11.23), encoded by (HMPREF1073_RS17615 or HMPREF1073_RS09075) or (HMPREF1073_RS11785 or HMPREF1073_RS18940).
- L-alanyl-L-histidine + H2O <=> L-alanine + L-histidine in the cytosol. Hydrolysis of L-alanyl-L-histidine (EC 3.4.11.23), encoded by (HMPREF1073_RS17615 or HMPREF1073_RS09075) or (HMPREF1073_RS18940 or HMPREF1073_RS11785).
- L-alanyl-L-leucine + H2O <=> L-alanine + L-leucine in the cytosol. Hydrolysis of L-alanyl-L-leucine (EC 3.4.11.23), encoded by (HMPREF1073_RS09075 or HMPREF1073_RS17615) or (HMPREF1073_RS18940 or HMPREF1073_RS11785).
- L-alanyl-L-threonine + H2O <=> L-alanine + L-threonine in the cytosol. Hydrolysis of L-alanyl-L-threonine (EC 3.4.11.23), encoded by (HMPREF1073_RS17615 or HMPREF1073_RS09075) or (HMPREF1073_RS18940 or HMPREF1073_RS11785).
- H2O + L-methionyl-L-alanine <=> L-alanine + L-methionine in the cytosol. Hydrolysis of L-methionyl-L-alanine (EC 3.4.11.23), encoded by (HMPREF1073_RS17615 or HMPREF1073_RS09075) or (HMPREF1073_RS18940 or HMPREF1073_RS11785).
- Glycyl-L-methionine + H2O <=> Glycine + L-methionine in the cytosol. Hydrolysis of Glycyl-L-methionine (EC 3.4.11.23), encoded by (HMPREF1073_RS09075 or HMPREF1073_RS17615) or (HMPREF1073_RS11785 or HMPREF1073_RS18940).
- Glycyl-L-asparagine + H2O <=> L-asparagine + Glycine in the cytosol. Hydrolysis of Glycyl-L-asparagine (EC 3.4.11.23), encoded by (HMPREF1073_RS17615 or HMPREF1073_RS09075) or (HMPREF1073_RS11785 or HMPREF1073_RS18940).
- Glycyl-L-aspartate + H2O <=> L-aspartate + Glycine in the cytosol. Hydrolysis of Glycyl-L-aspartate (EC 3.4.11.23), encoded by (HMPREF1073_RS17615 or HMPREF1073_RS09075) or (HMPREF1073_RS18940 or HMPREF1073_RS11785).
- Glycyl-L-glutamine + H2O <=> L-glutamine + Glycine in the cytosol. Hydrolysis of Glycyl-L-glutamine (EC 3.4.11.23), encoded by (HMPREF1073_RS09075 or HMPREF1073_RS17615) or (HMPREF1073_RS18940 or HMPREF1073_RS11785).
- Glycyl-L-glutamate + H2O <=> L-glutamate + Glycine in the cytosol. Hydrolysis of Glycyl-L-glutamate (EC 3.4.11.23), encoded by (HMPREF1073_RS09075 or HMPREF1073_RS17615) or (HMPREF1073_RS18940 or HMPREF1073_RS11785).
- Glycylleucine + H2O <=> Glycine + L-leucine in the cytosol. Hydrolysis of Glycylleucine (EC 3.4.11.2), encoded by (HMPREF1073_RS17615 or HMPREF1073_RS09075) or (HMPREF1073_RS11785 or HMPREF1073_RS18940).
- Glycylphenylalanine + H2O <=> Glycine + L-phenylalanine in the cytosol. Hydrolysis of Glycylphenylalanine (EC 3.4.11.2), encoded by (HMPREF1073_RS09075 or HMPREF1073_RS17615) or (HMPREF1073_RS18940 or HMPREF1073_RS11785).
- Glycylproline + H2O <=> Glycine + L-proline in the cytosol. Hydrolysis of Prolylglycine (EC 3.4.13.18), encoded by (HMPREF1073_RS09075 or HMPREF1073_RS17615) or (HMPREF1073_RS18940 or HMPREF1073_RS11785).
- Glycyl-L-tyrosine + H2O <=> Glycine + L-tyrosine in the cytosol. Hydrolysis of Glycyl-L-tyrosine (EC 3.4.11.23), encoded by (HMPREF1073_RS09075 or HMPREF1073_RS17615) or (HMPREF1073_RS11785 or HMPREF1073_RS18940).
- Gly-Cys + H2O => L-cysteine + Glycine in the cytosol. Gly-Cys aminopeptidase, encoded by (HMPREF1073_RS17615 or HMPREF1073_RS09075) or (HMPREF1073_RS11785 or HMPREF1073_RS18940).